2-Oxocarboxylic acid metabolism - Rhodoferax sp. GW822-FHT02A01
KEGG pathway rhog01210
Organism: Rhodoferax sp. GW822-FHT02A01 (Prokaryotes > Bacteria > Betaproteobacteria > Rhodoferax)
The steps and any description are KEGG's general ones. This genome's genes are matched to them by orthology.
Only part of this genome's gene assignments is listed here.
Class: Pathway map

[Citrate cycle, first carbon oxidation, oxaloacetate => 2-oxoglutarate (module M00010, complete in this genome)]
1) Oxaloacetate + Acetyl-CoA => Citrate. Reaction R00351.
2) Citrate => Isocitrate. Citrate <=> cis-Aconitate + H2O (R01325, EC 4.2.1.3). Catalysed by aconitate hydratase 2 / 2-methylisocitrate dehydratase: acnB (AAGF34_17070). Then: Isocitrate <=> cis-Aconitate + H2O (R01900, EC 4.2.1.3). Catalysed by aconitate hydratase 2 / 2-methylisocitrate dehydratase: acnB. Alternatively: Citrate <=> Isocitrate (R01324, EC 4.2.1.3). Catalysed by aconitate hydratase 2 / 2-methylisocitrate dehydratase: acnB.
3) Isocitrate => 2-Oxoglutarate. Reaction R01899 then R00268 or R00267 or R00709.

[Further reactions]
- Pyruvate => (S)-2-Acetolactate. (S)-2-Acetolactate + CO2 <=> 2 Pyruvate (R00226, EC 2.2.1.6). Catalysed by acetolactate synthase I/II/III large subunit: AAGF34_18965; acetolactate synthase I/III small subunit: ilvN (AAGF34_18970).
- 2-Oxobutanoate => (S)-2-Aceto-2-hydroxybutanoate. Pyruvate + 2-Oxobutanoate <=> (S)-2-Aceto-2-hydroxybutanoate + CO2 (R08648, EC 2.2.1.6). Catalysed by acetolactate synthase I/II/III large subunit: AAGF34_18965; acetolactate synthase I/III small subunit: ilvN.
- N-Acetyl-L-glutamate => N-Acetyl-L-glutamate 5-phosphate. ATP + N-Acetyl-L-glutamate <=> ADP + N-Acetyl-L-glutamate 5-phosphate (R02649, EC 2.7.2.8). Catalysed by acetylglutamate kinase: argB (AAGF34_11010).
- (R)-2-Methylmalate => 2-Methylmaleate. (R)-2-Methylmalate <=> 2-Methylmaleate + H2O (R03896, EC 4.2.1.35). Catalysed by 3-isopropylmalate/(R)-2-methylmalate dehydratase small subunit: leuD (AAGF34_17005).
- 2-Methylmaleate => D-erythro-3-Methylmalate. 2-Methylmaleate + H2O <=> D-erythro-3-Methylmalate (R03898, EC 4.2.1.35). Catalysed by 3-isopropylmalate/(R)-2-methylmalate dehydratase small subunit: leuD.
- D-erythro-3-Methylmalate => 2-Oxobutanoate. 2-Oxobutanoate + CO2 + NADH + H+ <=> D-erythro-3-Methylmalate + NAD+ (R00994, EC 1.1.1.85). Catalysed by 3-isopropylmalate dehydrogenase: leuB (AAGF34_16995).
- alpha-Isopropylmalate => 2-Isopropylmaleate. alpha-Isopropylmalate <=> 2-Isopropylmaleate + H2O (R03968, EC 4.2.1.33). Catalysed by 3-isopropylmalate/(R)-2-methylmalate dehydratase small subunit: leuD.
- 2-Isopropylmaleate => (2R,3S)-3-Isopropylmalate. (2R,3S)-3-Isopropylmalate <=> 2-Isopropylmaleate + H2O (R04001, EC 4.2.1.33). Catalysed by 3-isopropylmalate/(R)-2-methylmalate dehydratase small subunit: leuD.
- (2R,3S)-3-Isopropylmalate => (2S)-2-Isopropyl-3-oxosuccinate. (2R,3S)-3-Isopropylmalate + NAD+ <=> (2S)-2-Isopropyl-3-oxosuccinate + NADH + H+ (R04426, EC 1.1.1.85). Catalysed by 3-isopropylmalate dehydrogenase: leuB.
- 2-Oxoglutarate => Succinyl-CoA. 2-Oxoglutarate + CoA + NAD+ <=> Succinyl-CoA + CO2 + NADH + H+ (R08549, EC 1.2.1.105). Catalysed by dihydrolipoyl dehydrogenase: lpdA (AAGF34_19720), lpdA (AAGF34_19850); 2-oxoglutarate dehydrogenase E2 component (dihydrolipoamide succinyltransferase): odhB (AAGF34_19845).
- 2-Oxoadipate => Glutaryl-CoA. 2-Oxoadipate + CoA + NAD+ <=> Glutaryl-CoA + CO2 + NADH + H+ (R01933, EC 1.2.1.-). Catalysed by dihydrolipoyl dehydrogenase: lpdA; 2-oxoglutarate dehydrogenase E2 component (dihydrolipoamide succinyltransferase): odhB.
- Pyruvate => Acetyl-CoA. Pyruvate + CoA + NAD+ <=> Acetyl-CoA + CO2 + NADH + H+ (R00209, EC 1.2.1.104). Catalysed by pyruvate dehydrogenase E1 component: aceE (AAGF34_19710); dihydrolipoyl dehydrogenase: lpdA.
- 3-Methyl-2-oxobutanoic acid => 2-Methylpropanoyl-CoA. 3-Methyl-2-oxobutanoic acid + CoA + NAD+ <=> 2-Methylpropanoyl-CoA + CO2 + NADH + H+ (R01210, EC 1.2.1.25). Catalysed by dihydrolipoyl dehydrogenase: lpdA.
- (S)-3-Methyl-2-oxopentanoic acid => (S)-2-Methylbutanoyl-CoA. (S)-3-Methyl-2-oxopentanoic acid + CoA + NAD+ <=> (S)-2-Methylbutanoyl-CoA + CO2 + NADH + H+ (R03171, EC 1.2.1.25). Catalysed by dihydrolipoyl dehydrogenase: lpdA.
- alpha-Isopropylmalate => (2R,3S)-3-Isopropylmalate. (2R,3S)-3-Isopropylmalate <=> alpha-Isopropylmalate (R10170, EC 4.2.1.33). Catalysed by 3-isopropylmalate/(R)-2-methylmalate dehydratase small subunit: leuD.
- (2R,3S)-3-Isopropylmalate => 4-Methyl-2-oxopentanoate. (2R,3S)-3-Isopropylmalate + NAD+ <=> 4-Methyl-2-oxopentanoate + CO2 + NADH + H+ (R10052, EC 1.1.1.85). Catalysed by 3-isopropylmalate dehydrogenase: leuB.
- 4-Methyl-2-oxopentanoate => 3-Methylbutanoyl-CoA. 4-Methyl-2-oxopentanoate + CoA + NAD+ <=> 3-Methylbutanoyl-CoA + CO2 + NADH + H+ (R01651, EC 1.2.1.25). Catalysed by dihydrolipoyl dehydrogenase: lpdA.

[Modules complete in this genome]
- Citrate cycle, first carbon oxidation, oxaloacetate => 2-oxoglutarate (M00010)
